One subsystem of yeast_model (ImNotaGit/MTA), a genome-scale metabolic model of Saccharomyces cerevisiae S288C: 52 reactions and 49 genes.

1. Adenylate cyclase, EC 4.6.1.1
   ATP => cAMP + Diphosphate  (cytosol)
   Genes: CYR1

2. 3',5'-cyclic-nucleotide phosphodiesterase, EC 3.1.4.17, 3.1.4.53
   cAMP + H2O => AMP + H  (cytosol)
   Genes: PDE2 or PDE1

3. Adenosine monophosphate deaminase, EC 3.5.4.17, 3.5.4.6
   AMP + H2O + H => IMP + Ammonium  (cytosol)
   Genes: AMD1

4. Adenylosuccinate synthase, EC 6.3.4.4
   L-Aspartate + GTP + IMP => N6-1-2-Dicarboxyethyl-AMP + GDP + 2 H + Phosphate  (cytosol)
   Genes: ADE12

5. Adenylsuccinate lyase, EC 4.3.2.2
   N6-1-2-Dicarboxyethyl-AMP <=> AMP + Fumarate  (cytosol)
   Genes: ADE13

6. Adenylosuccinate lyase, EC 4.3.2.2
   S-2-5-Amino-1-5-phospho-D-ribosyl-imidazole-4-carboxamidosuccinate <=> 5-Amino-1-5-Phospho-D-ribosyl-imidazole-4-carboxamide + Fumarate  (cytosol)
   Genes: ADE13

7. Phosphoribosylaminoimidazolecarboxamide formyltransferase, EC 2.1.2.3
   10-Formyltetrahydrofolate + 5-Amino-1-5-Phospho-D-ribosyl-imidazole-4-carboxamide <=> 5-Formamido-1-5-phospho-D-ribosyl-imidazole-4-carboxamide + 5-6-7-8-Tetrahydrofolate  (cytosol)
   Genes: ADE16 or ADE17

8. IMP cyclohydrolase, EC 2.1.2.3, 3.5.4.10
   H2O + IMP <=> 5-Formamido-1-5-phospho-D-ribosyl-imidazole-4-carboxamide  (cytosol)
   Genes: ADE16 or ADE17

9. Fumarate dependent DHORD, EC 1.3.98.1
   S-Dihydroorotate + Fumarate => Orotate + Succinate  (cytosol)
   Genes: URA1

10. Orotate phosphoribosyltransferase, EC 2.4.2.10
   Orotidine-5-phosphate + Diphosphate <=> Orotate + 5-Phospho-alpha-D-ribose-1-diphosphate  (cytosol)
   Genes: URA5 or URA10

11. Glutamine phosphoribosyldiphosphate amidotransferase, EC 2.4.2.14
   L-Glutamine + H2O + 5-Phospho-alpha-D-ribose-1-diphosphate => L-Glutamate + Diphosphate + 5-Phospho-beta-D-ribosylamine  (cytosol)
   Genes: ADE4

12. Phosphoribosylglycinamide synthase, EC 6.3.4.13
   ATP + Glycine + 5-Phospho-beta-D-ribosylamine <=> ADP + N1-5-Phospho-D-ribosyl-glycinamide + H + Phosphate  (cytosol)
   Genes: ADE57

13. GARFTi
   10-Formyltetrahydrofolate + N1-5-Phospho-D-ribosyl-glycinamide => N2-Formyl-N1-5-phospho-D-ribosyl-glycinamide + H + 5-6-7-8-Tetrahydrofolate  (cytosol)
   Genes: ADE8

14. Phosphoribosylformylglycinamidine synthase, EC 6.3.5.3
   ATP + N2-Formyl-N1-5-phospho-D-ribosyl-glycinamide + L-Glutamine + H2O => ADP + 2-Formamido-N1-5-phospho-D-ribosyl-acetamidine + L-Glutamate + H + Phosphate  (cytosol)
   Genes: ADE6

15. Phosphoribosylaminoimidazole synthase, EC 6.3.3.1
   ATP + 2-Formamido-N1-5-phospho-D-ribosyl-acetamidine => ADP + 5-amino-1-5-phospho-D-ribosyl-imidazole + 2 H + Phosphate  (cytosol)
   Genes: ADE57

16. Phosphoribosylaminoimidazole carboxylase, EC 4.1.1.21
   5-amino-1-5-phospho-D-ribosyl-imidazole + CO2 <=> 5-amino-1-5-phospho-D-ribosyl-imidazole-4-carboxylate + H  (cytosol)
   Genes: ADE2

17. PRASCS
   5-amino-1-5-phospho-D-ribosyl-imidazole-4-carboxylate + L-Aspartate + ATP <=> S-2-5-Amino-1-5-phospho-D-ribosyl-imidazole-4-carboxamidosuccinate + ADP + H + Phosphate  (cytosol)
   Genes: ADE1

18. Uracil phosphoribosyltransferase, EC 2.4.2.9
   5-Phospho-alpha-D-ribose-1-diphosphate + Uracil => Diphosphate + UMP  (cytosol)
   Genes: FUR1

19. IMP dehydrogenase, EC 1.1.1.205
   H2O + IMP + Nicotinamide-adenine-dinucleotide => H + Nicotinamide-adenine-dinucleotide--reduced + Xanthosine-5-phosphate  (cytosol)
   Genes: IMD2 or IMD3 or YAR075W or IMD4 or YAR073W

20. GMP synthase, EC 6.3.5.2
   ATP + L-Glutamine + H2O + Xanthosine-5-phosphate => AMP + L-Glutamate + GMP + 2 H + Diphosphate  (cytosol)
   Genes: GUA1

21. Guanylate kinase (GMP:ATP), EC 2.7.4.8
   ATP + GMP <=> ADP + GDP  (cytosol)
   Genes: GUK1

22. Guanylate kinase  GMPdATP, EC 2.7.4.8
   dATP + GMP <=> dADP + GDP  (cytosol)
   Genes: GUK1

23. Aspartate carbamoyltransferase, EC 2.1.3.2
   L-Aspartate + Carbamoyl-phosphate => N-Carbamoyl-L-aspartate + H + Phosphate  (cytosol)
   Genes: URA2

24. Dihydroorotase, EC 3.5.2.3
   S-Dihydroorotate + H2O <=> N-Carbamoyl-L-aspartate + H  (cytosol)
   Genes: URA4 or URA2

25. ATP adenylyltransferase, EC 2.7.7.53
   ADP + ATP + H => P1-P4-Bis-5-adenosyl-tetraphosphate + Phosphate  (cytosol)
   Genes: APA2

26. AP4AHr
   P1-P4-Bis-5-adenosyl-tetraphosphate + H2O <=> 2 ADP + 2 H  (cytosol)
   Genes: HNT2

27. ATP adenylyltransferase
   ADP + GTP + H => P1-5-adenosyl-P4-5-guanosyl-tetraphosphate + Phosphate  (cytosol)
   Genes: APA1

28. ATP adenylyltransferase, EC 2.7.7.53
   GDP + GTP + H => P1-P4-Bis-5-guanosyl-tetraphosphate + Phosphate  (cytosol)
   Genes: APA1

29. Cytosine deaminase, EC 3.5.4.1
   Cytosine + H2O + H => Ammonium + Uracil  (cytosol)
   Genes: FCY1

30. Deoxyuridine phosphorylase, EC 2.4.2.1, 2.4.2.2, 2.4.2.3
   Deoxyuridine + Phosphate <=> 2-Deoxy-D-ribose-1-phosphate + Uracil  (cytosol)
   Genes: PNP1

31. Thymidine phosphorylase, EC 2.4.2.2, 2.4.2.4
   Phosphate + Thymidine <=> 2-Deoxy-D-ribose-1-phosphate + Thymine  (cytosol)
   Genes: PNP1

32. YUMP synthetase
   alpha-D-Ribose-5-phosphate + Uracil <=> H2O + Pseudouridine-5-phosphate  (cytosol)
   Genes: DEG1 or PUS1 or PUS2 or PUS4

33. CTP synthase  NH3, EC 6.3.4.2
   ATP + Ammonium + UTP => ADP + CTP + 2 H + Phosphate  (cytosol)
   Genes: URA7 or URA8

34. CTP synthase (glutamine), EC 6.3.4.2
   ATP + L-Glutamine + H2O + UTP => ADP + CTP + L-Glutamate + 2 H + Phosphate  (cytosol)
   Genes: URA7 or URA8

35. Cytidine deaminase, EC 3.5.4.5
   Cytidine + H2O + H => Ammonium + Uridine  (cytosol)
   Genes: CDD1

36. Uridine kinase  ATPUridine, EC 2.7.1.213, 2.7.1.48
   ATP + Uridine => ADP + H + UMP  (cytosol)
   Genes: URK1

37. Uridine kinase (GTP:Uridine), EC 2.7.1.48
   GTP + Uridine => GDP + H + UMP  (cytosol)
   Genes: URK1

38. DCMP deaminase, EC 3.5.4.12
   dCMP + H2O + H <=> dUMP + Ammonium  (cytosol)
   Genes: DCD1

39. Thymidylate synthase, EC 2.1.1.45
   dUMP + 5-10-Methylenetetrahydrofolate => 7-8-Dihydrofolate + dTMP  (cytosol)
   Genes: CDC21

40. Deoxyguanylate kinase (dGMP:ATP), EC 2.7.4.12, 2.7.4.13, 2.7.4.8
   ATP + dGMP <=> ADP + dGDP  (cytosol)
   Genes: GUK1

41. Dihydoorotic acid  ubiquinone 6   irreversible, EC 1.3.3.1
   S-Dihydroorotate [cytosol] + Ubiquinone-6 [mitochondrion] => Orotate [cytosol] + Ubiquinol-6 [mitochondrion]
   Genes: URA1

42. Dihydoorotic acid dehydrogenase  irreversible, EC 1.3.99.11
   S-Dihydroorotate + O2 => Hydrogen-peroxide + Orotate  (cytosol)
   Genes: URA1

43. Deoxyuridine kinase (ATP:Deoxyuridine), EC 2.7.1.145, 2.7.1.21
   ATP + Deoxyuridine => ADP + dUMP + H  (cytosol)

44. DUTP diphosphatase, EC 3.6.1.-, 3.6.1.23, 3.6.1.9
   dUTP + H2O => dUMP + H + Diphosphate  (cytosol)
   Genes: DUT1

45. Orotidine-5'-phosphate decarboxylase, EC 4.1.1.23
   H + Orotidine-5-phosphate => CO2 + UMP  (cytosol)
   Genes: URA3

46. 3  5  cyclic nucleotide phosphodiesterase, EC 3.1.4.17
   3-5-Cyclic-dAMP + H2O => dAMP + H  (cytosol)
   Genes: PDE2

47. 3  5  cyclic nucleotide phosphodiesterase
   3-5-Cyclic-IMP + H2O => H + IMP  (cytosol)
   Genes: PDE2

48. 3',5'-cyclic-nucleotide phosphodiesterase, EC 3.1.4.17, 3.1.4.35
   3-5-Cyclic-GMP + H2O => GMP + H  (cytosol)
   Genes: PDE2

49. 3  5  cyclic nucleotide phosphodiesterase
   3-5-Cyclic-CMP + H2O => CMP + H  (cytosol)
   Genes: PDE2

50. Thymidine kinase (ATP:thymidine), EC 2.7.1.145, 2.7.1.21
   ATP + Thymidine => ADP + dTMP + H  (cytosol)

51. Thioredoxin reductase (NADPH), EC 1.6.4.5, 1.8.1.9
   H + Nicotinamide-adenine-dinucleotide-phosphate--reduced + Oxidized-thioredoxin => Nicotinamide-adenine-dinucleotide-phosphate + Reduced-thioredoxin  (cytosol)
   Genes: (TRR1 and TRR1) or TRX1 or (TRR1 and TRX2)

52. Thioredoxin reductase  NADPH, EC 1.6.4.5, 1.8.1.9
   H + Nicotinamide-adenine-dinucleotide-phosphate--reduced + Oxidized-thioredoxin => Nicotinamide-adenine-dinucleotide-phosphate + Reduced-thioredoxin  (mitochondrion)
   Genes: TRR2 and TRX3

Subsystem: Purine and Pyrimidine Biosynthesis